Coprococcus_catus_GD/7_SEED_model (LuisSoares/MMinte): Fructose and mannose metabolism
Organism: Pseudocoprococcus catus GD/7
7 reactions and 10 genes.
The model file names no subsystems; reactions are grouped by the subsystem or pathway that their identifiers have in BiGG, VMH, KEGG or MetaCyc, so a group may be only a fragment of its pathway.

reaction | equation | compartment | EC | gene rule | PMID
D allulose 6 phosphate 3 epimerase | Allulose 6-phosphate ⇌ H+ + D-fructose-6-phosphate | cytosol_0 | 5.1.3.- | fig|717962.3.peg.250 | -
rxn02313 | NADPH + H+ + L-Sorbose 1P ⇌ NADP + Sorbitol 6-phosphate | cytosol_0 | 1.1.1.- | fig|717962.3.peg.1296 | -
ATP:6-deoxy-L-galactose 1-phosphotransferase | ATP + L-Fucose ⇌ ADP + H+ + L-Fucose 1-phosphate | cytosol_0 | 2.7.1.52 | fig|717962.3.peg.1172 | -
ATP:D-fructose 1-phosphotransferase | ATP + D-Fructose ⇌ ADP + H+ + D-fructose-1-phosphate | cytosol_0 | 2.7.1.3 | RefSeq.717962.3.FP929038.CDS.212443.213243.fwd | -
ATP:D-fructose-1-phosphate 6-phosphotransferase | ATP + D-fructose-1-phosphate ⇌ ADP + H+ + D-fructose-1,6-bisphosphate | cytosol_0 | 2.7.1.56 | (unknown gene and fig|717962.3.peg.1172) or (RefSeq.717962.3.FP929038.CDS.23330.24496.fwd or fig|717962.3.peg.22) | -
D-Fructose 1-phosphate D-glyceraldehyde-3-phosphate-lyase | D-fructose-1-phosphate ⇌ Glycerone-phosphate + D-Glyceraldehyde | cytosol_0 | 4.1.2.13 | fig|717962.3.peg.1170 or fig|717962.3.peg.1111 | -
ATP:D-glyceraldehyde 3-phosphotransferase | ATP + D-Glyceraldehyde ⇌ ADP + H+ + Glyceraldehyde3-phosphate | cytosol_0 | 2.7.1.28 | fig|717962.3.peg.937 or RefSeq.717962.3.FP929038.CDS.132059.133204.fwd | -